Beta-alanine metabolism in Homo sapiens
Subsystem of HS_578T (SysBioChalmers/EnzymeConstrained_humanModels), a genome-scale metabolic model of Homo sapiens. It holds 6 reactions and 9 genes.

- H2O + O2 + spermine => 3-amino-propanal + H2O2 + spermidine in the cytosol. HMR_4078 (EC 1.5.3.17), encoded by SMOX.
- 3-amino-propanal + H2O + NADP+ => beta-alanine + 2 H+ + NADPH in the cytosol. Aldehyde Dehydrogenase (NAD+) (EC 1.2.1.3), encoded by ALDH3A2 or ALDH1B1 or ALDH9A1 or ALDH7A1.
- 3-amino-propanal + H2O + NAD+ => beta-alanine + 2 H+ + NADH in the cytosol. HMR_7993 (EC 1.2.1.3), encoded by ALDH3A2 or ALDH1B1 or ALDH9A1 or ALDH7A1.
- carnosine + H2O => beta-alanine + histidine in the cytosol. HMR_4427 (EC 3.4.13.3, 3.4.13.20), encoded by CNDP2. PMID 2334521, 4026801.
- 4-aminobutanal + H2O + NAD+ => 4-aminobutyrate + 2 H+ + NADH in the cytosol. HMR_4689, encoded by ALDH9A1.
- acrylyl-CoA + H2O <=> 3-hydroxypropionyl-CoA in the mitochondria. HMR_4735 (EC 4.2.1.17), encoded by HADHA and EHHADH and ECHS1. PMID 10671535.

Genes: SMOX, ALDH3A2, ALDH1B1, ALDH9A1, ALDH7A1, CNDP2, HADHA, EHHADH, ECHS1